Alternate Carbon Metabolism in Pseudomonas putida KT2440
Subsystem of PPU_AU1 (Devlin-Moyer/macaw), a genome-scale metabolic model of Pseudomonas putida KT2440. It holds 21 reactions and 24 genes.
The model file names no subsystems; reactions are grouped by the subsystem or pathway that their identifiers have in BiGG, VMH, KEGG or MetaCyc, so a group may be only a fragment of its pathway.

1. 3-Methylbutanoyl-CoA:(acceptor) 2,3-oxidoreductase, EC 1.3.8.4, 1.3.8.7, 1.3.99.10
   FAD + Isovaleryl-CoA -> FADH2 + 3-Methylbut-2-enoyl-CoA  (cytoplasm)
   Genes: PP_4064

2. Fructose-1-phosphate kinase, EC 2.7.1.56
   D-Fructose 1-phosphate + ATP <-> ADP + H+ + D-Fructose 1,6-bisphosphate  (cytoplasm)
   Genes: PP_0794

3. Phenylacetate-CoA ligase, EC 6.2.1.30
   Phenylacetic acid + ATP + CoA <-> Diphosphate + Phenylacetyl-CoA + AMP  (cytoplasm)
   Genes: PP_3279

4. Gluconokinase, EC 2.7.1.12
   D-Gluconate + ATP -> ADP + H+ + 6-Phospho-D-gluconate  (cytoplasm)
   Genes: PP_3416

5. Arginine deiminase, EC 3.5.3.6
   H2O + L-Arginine -> L-Citrulline + Ammonium  (cytoplasm)
   Genes: PP_1001

6. 2-methylcitrate synthase, EC 2.3.3.5
   Propanoyl-CoA + H2O + Oxaloacetate -> CoA + H+ + 2-Methylcitrate  (cytoplasm)
   Genes: PP_2335

7. 2-methylcitrate dehydratase, EC 4.2.1.79
   2-Methylcitrate -> H2O + Cis-2-Methylaconitate  (cytoplasm)
   Genes: PP_2338

8. 2-methylisocitrate dehydratase, EC 4.2.1.99
   H2O + Cis-2-Methylaconitate <-> Methylisocitrate  (cytoplasm)
   Genes: PP_2336

9. Methylisocitrate lyase, EC 4.1.3.30
   Methylisocitrate <-> Pyruvate + Succinate  (cytoplasm)
   Genes: PP_2334

10. Phosphopentomutase, EC 5.4.2, 5.4.2.2, 5.4.2.7
   Alpha-D-Ribose 1-phosphate <-> Alpha-D-Ribose 5-phosphate  (cytoplasm)
   Genes: PP_1777

11. Ribokinase, EC 2.7.1.15
   ATP + D-Ribose <-> Alpha-D-Ribose 5-phosphate + ADP + H+  (cytoplasm)
   Genes: PP_2458

12. Ribose-1,5-bisphosphokinase, EC 2.7.4.23
   ATP + D-Ribose 1,5-bisphosphate -> 5-Phospho-alpha-D-ribose 1-diphosphate + ADP  (cytoplasm)
   Genes: PP_4469

13. Phosphoglucomutase, EC 5.4.2.2, 5.4.2.5, 5.4.2.8
   D-Glucose 1-phosphate <-> D-Glucose 6-phosphate  (cytoplasm)
   Genes: PP_1777

14. Taurine dioxygenase, EC 1.14.11.17
   2-Oxoglutarate + Taurine + O2 -> CO2 + H+ + Aminoacetaldehyde + Sulfite + Succinate  (cytoplasm)
   Genes: PP_0230

15. Aldehyde dehydrogenase (acetaldehyde, NAD), EC 1.2.1.3, 1.2.1.5
   H2O + NAD+ + Acetaldehyde -> Acetate + 2 H+ + NADH  (cytoplasm)
   Genes: PP_3463 or PP_5258 or PP_2680 or PP_0545 or PP_2694 or PP_2589

16. Aldehyde dehydrogenase (acetaldehyde, NAD), EC 1.2.1.3, 1.2.1.5
   H2O + NAD+ + Acetaldehyde <-> Acetate + 2 H+ + NADH  (cytoplasm)
   Genes: PP_0545

17. Glycerol kinase, EC 2.7.1.30
   Glycerol + ATP -> Glycerol 3-phosphate + H+ + ADP  (cytoplasm)
   Genes: PP_1075

18. Glycerol-3-phosphate dehydrogenase (NADP), EC 1.1.1.94
   Glycerol 3-phosphate + NADP+ <-> NADPH + H+ + Dihydroxyacetone phosphate  (cytoplasm)
   Genes: PP_4169

19. Hydroxypyruvate reductase (NADH), EC 1.1.1.26, 1.1.1.29, 1.1.1.81
   H+ + NADH + Hydroxypyruvate <-> NAD+ + (R)-Glycerate  (cytoplasm)
   Genes: PP_0762

20. Tartronate semialdehyde reductase, EC 1.1.1, 1.1.1.60
   2-Hydroxy-3-oxopropanoate + H+ + NADH <-> NAD+ + (R)-Glycerate  (cytoplasm)
   Genes: PP_4299

21. Hydroxypyruvate isomerase, EC 5.3.1.22
   Hydroxypyruvate <-> 2-Hydroxy-3-oxopropanoate  (cytoplasm)
   Genes: PP_4298